OptFlux repository model iAF692: Methionine Metabolism
Organism: an organism that the file does not name
6 reactions.
The model file names no subsystems; reactions are grouped by the subsystem or pathway that their identifiers have in BiGG, VMH, KEGG or MetaCyc, so a group may be only a fragment of its pathway.

1. homoserine O-trans-acetylase, EC 2.3.1.31
   Acetyl-CoA + L-Homoserine <=> O-Acetyl-L-homoserine + CoA  (cytosol)

2. O-acetylhomoserine thiol -lyase, EC 2.5.1.49
   O-Acetyl-L-homoserine + Hydrogen sulfide => Acetate + H+ + L-Homocysteine  (cytosol)

3. methionine synthase, EC 2.1.1.13
   5-Methyltetrahydrofolate + L-Homocysteine => H+ + L-Methionine + 5 6 7 8-Tetrahydrofolate  (cytosol)

4. methionine adenosyltransferase, EC 2.5.1.6
   ATP + H2O + L-Methionine => S-Adenosyl-L-methionine + Phosphate + Diphosphate  (cytosol)

5. diphthine synthase, EC 2.1.1.98
   S-Adenosyl-L-methionine + 2- 3-Carboxy-3-aminopropyl -L-histidine => S-Adenosyl-L-homocysteine + 2- 3-Carboxy-3- methylammonio propyl -L-histidine + H+  (cytosol)

6. methionine g-lyase, EC 4.4.1.11
   H2O + L-Methionine => 2-Oxobutanoate + Methanethiol + Ammonium  (cytosol)